One subsystem of Cystobacter fuscus strain DSM 52655 (danielriosgarza/state_of_the_art_gapfilling), a genome-scale metabolic model of Cystobacter fuscus: 5 reactions and 6 genes.
The model file names no subsystems; reactions are grouped by the subsystem or pathway that their identifiers have in BiGG, VMH, KEGG or MetaCyc, so a group may be only a fragment of its pathway.

- NADPH + O2 + H+ + L-Kynurenine -> H2O + NADP + 3-Hydroxy-L-kynurenine in the cytosol. L-Kynurenine,NADPH:oxygen oxidoreductase (3-hydroxylating) (EC 1.14.13.9), encoded by 43_._3_._peg_._1908.
- H2O + 3-Hydroxy-L-kynurenine -> L-Alanine + H+ + 3-Hydroxyanthranilate in the cytosol. 3-Hydroxy-L-kynurenine hydrolase (EC 3.7.1.3), encoded by 43_._3_._peg_._811.
- L-Tryptophan + H+ -> CO2 + Tryptamine in the cytosol. L-Tryptophan decarboxy-lyase (EC 4.1.1.105, 4.1.1.28), encoded by 43_._3_._peg_._6151 or 43_._3_._peg_._9461.
- H+ + Indolepyruvate -> CO2 + Indoleacetaldehyde in the cytosol. 3-(indol-3-yl)pyruvate carboxy-lyase [(2-indol-3-yl)acetaldehyde-forming] (EC 4.1.1.43, 4.1.1.74), encoded by 43_._3_._peg_._6151 or 43_._3_._peg_._9461.
- O2 + L-Tryptophan -> N-Formylkynurenine in the cytosol. L-tryptophan:oxygen 2,3-oxidoreductase (decyclizing) (EC 1.13.11.11, 1.13.11.52), encoded by 43_._3_._peg_._10346 or 43_._3_._peg_._996.

Genes: 43_._3_._peg_._811, 43_._3_._peg_._1908, 43_._3_._peg_._6151, 43_._3_._peg_._9461, 43_._3_._peg_._10346, 43_._3_._peg_._996

Subsystem: Tryptophan metabolism